1224745.3 (emmamglass/PATHGENN): Lysine biosynthesis
Organism: Clostridioides difficile BJ08
12 reactions and 38 genes.
The model file names no subsystems; reactions are grouped by the subsystem or pathway that their identifiers have in BiGG, VMH, KEGG or MetaCyc, so a group may be only a fragment of its pathway.
Gene identifiers with a prefix, such as pdc:CDIF630_02666, appear to be sequence matches in KEGG and can belong to other species.

1. 2-Aminoadipic Aminotransferase (rxn17384_c), EC 2.6.1.39
   2-Oxoglutarate + L-2-Aminoadipate <=> L-Glutamate + 2-Oxoadipate  (cytosol)
   Genes: pdc:CDIF630_02666 or mas:Mahau_2250 or dai:Desaci_2415 or aoe:Clos_1183 or dgi:Desgi_0526 or meg:DKB62_08340 or cdf:CD630_36640 or roc:HF520_02675 or cdrk:B9W14_12950 or cck:Ccar_08480 or cad:Curi_c14420

2. N-Succinyl-L-2,6-Diaminoheptanedioate:2-Oxoglutarate Amino-Transferase (rxn03087_c), EC 2.6.1.17
   2-Oxoglutarate + N-Succinyl-L-2,6-diaminopimelate <=> N-Succinyl-L-2-amino-6-oxopimelate + L-Glutamate  (cytosol)
   Genes: cdc:CD196_1901

3. Succinyl-Coa:2,3,4,5-Tetrahydropyridine-2,6-Dicarboxylate N-Succinyltransferase (rxn03031_c), EC 2.3.1.117
   H2O + Succinyl-CoA + tetrahydrodipicolinate <=> N-Succinyl-L-2-amino-6-oxopimelate + CoA  (cytosol)
   Genes: cdf:CD630_32270

4. (S)-2,3,4,5-tetrahydropyridine-2,6-dicarboxylate:NAD(P)+ oxidoreductase (rxn27816_c), EC 1.3.1.26
   tetrahydrodipicolinate + NAD <=> Dihydrodipicolinate + NADH + H+  (cytosol)
   Genes: cdf:CD630_32290 or cdf:CD630_32260

5. (S)-2,3,4,5-tetrahydropyridine-2,6-dicarboxylate:NAD(P)+ oxidoreductase (rxn27815_c), EC 1.3.1.26
   NADP + tetrahydrodipicolinate <=> NADPH + H+ + Dihydrodipicolinate  (cytosol)
   Genes: cdf:CD630_32290 or cdf:CD630_32260

6. N6-Acetyl-LL-2,6-diaminoheptanedioate amidohydrolase (rxn01972_c), EC 3.5.1.47
   N-acetyl-LL-2,6-diaminopimelate + H2O <=> Acetate + LL-2,6-Diaminopimelate  (cytosol)
   Genes: mpz:Marpi_0578 or cdf:CD630_32210

7. DAPE (rxn27789_c), EC 5.1.1.7
   LL-2,6-Diaminopimelate <=> meso-2,6-Diaminopimelate  (cytosol)
   Genes: cdc:CD196_2430

8. DAP-decarboxylase (rxn27788_c), EC 4.1.1.20
   H+ + meso-2,6-Diaminopimelate => CO2 + L-Lysine  (cytosol)
   Genes: cdf:CD630_18080 or cdc:CD196_1917 or caer:CSV91_01285

9. Udp-N-Acetylmuramoyl-L-Alanyl-D-Glutamate:(L)-Meso-2,6-Diaminoheptanedioate Gamma-Ligase (Adp-Forming) (rxn02011_c), EC 6.3.2.13
   ATP + meso-2,6-Diaminopimelate + UDP-N-acetylmuramoyl-L-alanyl-D-glutamate => UDP-N-acetylmuramoyl-L-alanyl-D-gamma-glutamyl-meso-2-6-diaminopimelate + ADP + Phosphate + H+  (cytosol)
   Genes: cdc:CD196_2505 or smur:BWP33_05770

10. UDP-N-acetylmuramoyl-L-alanyl-D-glutamyl-meso-2,6-diaminopimeloyl-D-alanyl-D-alanine synthetase (rxn13914_c), EC 6.3.2.10, 6.3.2.15
   ATP + Ala-Ala + UDP-N-acetylmuramoyl-L-alanyl-D-gamma-glutamyl-meso-2-6-diaminopimelate <=> ADP + Phosphate + H+ + UDP-N-acetylmuramoyl-L-alanyl-D-glutamyl-6-carboxy-L-lysyl-D-alanyl- D-alanine  (cytosol)
   Genes: dsf:UWK_01734 or thu:AC731_011185 or cdf:CD630_26550 or halk:CUU95_12670

11. N-Succinyl-LL-2,6-diaminoheptanedioate amidohydrolase (rxn01973_c), EC 3.5.1.18
   N-Succinyl-L-2,6-diaminopimelate + H2O <=> Succinate + LL-2,6-Diaminopimelate  (cytosol)
   Genes: tli:Tlie_0019 or pub:SAR11_0462 or cdc:CD196_1852 or puf:UFO1_1051 or rul:UC8_11290 or lacy:A4V08_35160 or jeh:EJN90_09380 or pdc:CDIF630_00257 or bsj:UP17_02535 or cdf:CD630_02910

12. Homocitrate Synthase (rxn30391_c), EC 2.3.3.14, 4.1.3.21
   H2O + Acetyl-CoA + 2-Oxoglutarate => Homocitrate + CoA + H+  (cytosol)
   Genes: cdc:CD196_0781

Genes: cdf:CD630_18080, cdc:CD196_1917, caer:CSV91_01285, pdc:CDIF630_02666, mas:Mahau_2250, dai:Desaci_2415, aoe:Clos_1183, dgi:Desgi_0526, meg:DKB62_08340, cdf:CD630_36640, roc:HF520_02675, cdrk:B9W14_12950, cck:Ccar_08480, cad:Curi_c14420, cdf:CD630_32290, cdf:CD630_32260, cdc:CD196_2430, mpz:Marpi_0578, cdf:CD630_32210, tli:Tlie_0019, pub:SAR11_0462, cdc:CD196_1852, puf:UFO1_1051, rul:UC8_11290, lacy:A4V08_35160, jeh:EJN90_09380, pdc:CDIF630_00257, bsj:UP17_02535, cdf:CD630_02910, cdc:CD196_2505, smur:BWP33_05770, cdc:CD196_1901, dsf:UWK_01734, thu:AC731_011185, cdf:CD630_26550, halk:CUU95_12670, cdf:CD630_32270, cdc:CD196_0781